Propanoate metabolism in Prevotella melaninogenica ATCC 25845
Subsystem of Prevotella melaninogenica ATCC 25845 (Bhagyasri20/ScRNA_seq), a genome-scale metabolic model of Prevotella melaninogenica ATCC 25845. It holds 4 reactions and 6 genes.
The model file names no subsystems; reactions are grouped by the subsystem or pathway that their identifiers have in BiGG, VMH, KEGG or MetaCyc, so a group may be only a fragment of its pathway.

1. Acetoacetyl Coenzyme A:Acetate Coa-Transferase (AACOAT), EC 6.2.1.16
   Acetoacetate + ATP-energy + CoA => Acetoacetyl-CoA + AMP + Diphosphate  (cytosol)
   Genes: unknown gene and (g.2241.peg.1667 or g.2241.peg.984 or g.2241.peg.258 or g.2241.peg.1447)
   Rhea 16117, 16118; KEGG R01357; MetaNetX MNXR190484

2. 3-Oxopropanoate:NADP+ oxidoreductase (decarboxylating, CoA-acetylating) (MMSAD5)
   CoA + 3-oxopropanoate + NADP+ <=> H+ + Malonyl-CoA + NADPH  (cytosol)
   Genes: g.2241.peg.521
   Rhea 26446, 26447; KEGG R00740; MetaNetX MNXR106663

3. Malonyl CoA pyruvate carboxytransferase (MALCOAPYRCT)
   Malonyl-CoA + Pyruvate <=> Acetyl-CoA + Oxaloacetate  (cytosol)
   Genes: g.2241.peg.982
   KEGG R00353; MetaNetX MNXR106487

4. S 2 Methyl 3 oxopropanoyl CoA pyruvate carboxyltransferase (PYRCT)
   (S)-Methylmalonyl Coenzyme A + Pyruvate <=> Oxaloacetate + Propionyl-CoA  (cytosol)
   Genes: g.2241.peg.982
   Rhea 20764, 20765; KEGG R00930; MetaNetX MNXR106756

Genes: g.2241.peg.1667, g.2241.peg.984, g.2241.peg.258, g.2241.peg.1447, g.2241.peg.982, g.2241.peg.521